Pathway: Two-component system - Candidatus Karelsulcia muelleri BGSS
KEGG pathway smub02020
Organism: Candidatus Karelsulcia muelleri BGSS (Prokaryotes > Bacteria > Bacteroidota > Karelsulcia)
Projected from a reference pathway through KEGG orthologs, so not all of it need apply to this organism.
Class: Environmental Information Processing > Signal transduction

[Genes]
* IM46_265: cytochrome c oxidase cbb3-type subunit III [K00406]
* IM46_267: cytochrome c oxidase cbb3-type subunit I/II [K15862; EC 7.1.1.9]
